One subsystem of EMBL GEMs Corynebacterium ammoniagenes DSM 20306 DSM 20306 9 6, a genome-scale metabolic model of Corynebacterium ammoniagenes DSM 20306 DSM 20306 9 6: 45 reactions and 1 gene.
The model file names no subsystems; reactions are grouped by the subsystem or pathway that their identifiers have in BiGG, VMH, KEGG or MetaCyc, so a group may be only a fragment of its pathway.

1. 3 hydroxyphenylacetic acid transport via diffusion extracellular to periplasm
   3 Hydroxyphenylacetic acid [extracellular space] <=> 3 Hydroxyphenylacetic acid [periplasm]
   Genes: WP_003849533.1

2. LalaDgluMdapDala (pentapeptide) transport via diffusion (extracellular to periplasm)
   L-alanine-D-glutamate-meso-2,6-diaminoheptanedioate-D-alanine [extracellular space] <=> L-alanine-D-glutamate-meso-2,6-diaminoheptanedioate-D-alanine [periplasm]

3. 5-Dehydro-D-gluconate transport via diffusion (extracellular to periplasm)
   5-Dehydro-D-gluconate [extracellular space] <=> 5-Dehydro-D-gluconate [periplasm]

4. 4-aminobutyrate transport via diffusion (extracellular to periplasm)
   4-Aminobutanoate [extracellular space] <=> 4-Aminobutanoate [periplasm]

5. D-alanyl-D-alanine (DalaDala) transport via diffusion (extracellular to periplasm)
   D-Alanyl-D-alanine [extracellular space] <=> D-Alanyl-D-alanine [periplasm]

6. L-alanine transport via diffusion (extracellular to periplasm)
   L-Alanine [extracellular space] <=> L-Alanine [periplasm]

7. GlcNAc-anhMurNAc transport via diffusion (extracellular to periplasm)
   N-Acetyl-D-glucosamine(anhydrous)N-Acetylmuramic acid [extracellular space] <=> N-Acetyl-D-glucosamine(anhydrous)N-Acetylmuramic acid [periplasm]

8. Arsenite transport via diffusion (extracellular to periplasm)
   Arsenite [extracellular space] <=> Arsenite [periplasm]

9. Beta-alanine transport via diffusion (extracellular to periplasm)
   Beta-Alanine [extracellular space] <=> Beta-Alanine [periplasm]

10. Butanesulfonate transport via diffusion (extracellular to periplasm)
   Butanesulfonate [extracellular space] <=> Butanesulfonate [periplasm]

11. Butyrate transport via diffusion (extracellular to periplasm)
   Butyrate (n-C4:0) [extracellular space] <=> Butyrate (n-C4:0) [periplasm]

12. Cadmium (Cd+2) transport via diffusion (extracellular to periplasm)
   Cadmium [extracellular space] <=> Cadmium [periplasm]

13. L-Cysteinylglycine transport via diffusion (extracellular to periplasm)
   Cys-Gly [extracellular space] <=> Cys-Gly [periplasm]

14. Choline transport via diffusion (extracellular to periplasm)
   Choline [extracellular space] <=> Choline [periplasm]

15. Citrate transport via diffusion (extracellular to periplasm)
   Citrate [extracellular space] <=> Citrate [periplasm]

16. D-arabinose transport via diffusion (extracellular to periplasm)
   D Arabinose [extracellular space] <=> D Arabinose [periplasm]
   Genes: WP_003849533.1

17. D-lactate transport via diffusion (extracellular to periplasm)
   D-Lactate [extracellular space] <=> D-Lactate [periplasm]

18. D-serine transport via diffusion (extracellular to periplasm)
   D-Serine [extracellular space] <=> D-Serine [periplasm]

19. Ethanesulfonate transport via diffusion (extracellular to periplasm)
   Ethanesulfonate [extracellular space] <=> Ethanesulfonate [periplasm]

20. L-fucose transport via diffusion (extracellular to periplasm)
   L-Fucose [extracellular space] <=> L-Fucose [periplasm]

21. Glycero-3-phosphoethanolamine transport via diffusion (extracellular to periplasm)
   Sn-Glycero-3-phosphoethanolamine [extracellular space] <=> Sn-Glycero-3-phosphoethanolamine [periplasm]

22. Glycerophoglycerol transport via diffusion (extracellular to periplasm)
   Glycerophosphoglycerol [extracellular space] <=> Glycerophosphoglycerol [periplasm]

23. Glycine transport via diffusion (extracellular to periplasm)
   Glycine [extracellular space] <=> Glycine [periplasm]

24. H2O transport via diffusion (extracellular to periplasm)
   H2O [extracellular space] <=> H2O [periplasm]
   Genes: none (spontaneous)

25. Mercury (Hg+2) transport via diffusion (extracellular to periplasm)
   Hg2+ [extracellular space] <=> Hg2+ [periplasm]

26. L-idonate transport via diffusion (extracellular to periplasm)
   L-Idonate [extracellular space] <=> L-Idonate [periplasm]

27. Isethionate transport via diffusion (extracellular to periplasm)
   Isethionic acid [extracellular space] <=> Isethionic acid [periplasm]

28. L-lactate transport via diffusion (extracellular to periplasm)
   L-Lactate [extracellular space] <=> L-Lactate [periplasm]

29. Malate transport via diffusion (extracellular to periplasm)
   L-Malate [extracellular space] <=> L-Malate [periplasm]

30. Melibiose transport via diffusion (extracellular to periplasm)
   Melibiose [extracellular space] <=> Melibiose [periplasm]

31. Magnesium (Mg+2) transport via diffusion (extracellular to periplasm)
   Magnesium [extracellular space] <=> Magnesium [periplasm]

32. Methanesulfonate transport via diffusion (extracellular to periplasm)
   Methanesulfonate [extracellular space] <=> Methanesulfonate [periplasm]

33. Ammonia transport via diffusion (extracellular to periplasm)
   Ammonium [extracellular space] <=> Ammonium [periplasm]
   Genes: none (spontaneous)

34. Nickel transport via diffusion (extracellular to periplasm)
   Nickel [extracellular space] <=> Nickel [periplasm]

35. Nitrate transport via diffusion (extracellular to periplasm)
   Nitrate [extracellular space] <=> Nitrate [periplasm]

36. Octanoate transport via diffusion (extracellular to periplasm)
   Octanoate (n-C8:0) [extracellular space] <=> Octanoate (n-C8:0) [periplasm]

37. Propionate transport via diffusion
   Propionate (n-C3:0) [extracellular space] <=> Propionate (n-C3:0) [periplasm]

38. L-Prolinylglycine transport via diffusion (extracellular to periplasm)
   L-Prolinylglycine [extracellular space] <=> L-Prolinylglycine [periplasm]

39. Putrescine transport via diffusion (extracellular to periplasm)
   Putrescine [extracellular space] <=> Putrescine [periplasm]

40. Raffinose transport transport via diffusion extracellular to periplasm
   Raffinose [extracellular space] <=> Raffinose [periplasm]
   Genes: WP_003849533.1

41. Shikimate transport via diffusion (extracellular to periplasm)
   Shikimate [extracellular space] <=> Shikimate [periplasm]

42. Sulfoaceate transport via diffusion (extracellular to periplasm)
   Sulfoacetate [extracellular space] <=> Sulfoacetate [periplasm]

43. Taurine transport via diffusion (extracellular to periplasm)
   Taurine [extracellular space] <=> Taurine [periplasm]

44. L-threonine transport via diffusion (extracellular to periplasm)
   L-Threonine [extracellular space] <=> L-Threonine [periplasm]

45. Uracil transport via diffusion (extracellular to periplasm)
   Uracil [extracellular space] <=> Uracil [periplasm]

Subsystem: Transport, Outer Membrane Porin